AGORA2 Helicobacter pylori Hp M4: Glutathione metabolism
Organism: Helicobacter pylori Hp M4
8 reactions and 5 genes.
Reactions are grouped by the subsystem they have in other AGORA2 strains.

reaction | equation | compartment | EC | gene rule | PMID
(5-Glutamyl)-peptide:amino-acid 5-glutamyltransferase | L-3-Cyanoalanine + L-glutamate + H+ <-> gamma-Glutamyl-beta-cyanoalanine + H2O | cytoplasm | 2.3.2.2 | DV52_RS06355 | -
(5-Glutamyl)-peptide:amino-acid 5-glutamyltransferase | L-3-Cyanoalanine + L-glutamate + 2 H+ -> gamma-Glutamyl-3-aminopropiononitrile + CO2 + H2O | cytoplasm | 2.3.2.2 | DV52_RS06355 | -
Alanyl Aminopeptidase (Cys-Gly) | L-cysteinylglycine + H2O -> L-cysteine + Glycine | cytoplasm | 3.4.11.1, 3.4.11.2, 3.4.11.23, 3.4.13.-, 3.4.13.18 | DV52_RS07475 or DV52_RS03590 | -
Gamma-Glutamylcysteine Synthetase | ATP + L-cysteine + L-glutamate -> ADP + gamma-L-Glutamyl-L-cysteine + H+ + phosphate | cytoplasm | 6.3.2.2 | - | -
Glutathione Synthetase | ATP + gamma-L-Glutamyl-L-cysteine + Glycine -> ADP + Reduced glutathione + H+ + phosphate | cytoplasm | 6.3.2.3 | - | -
Glutathione:poly(4-glutamyl-cysteinyl)glycine 4-glutamylcysteinyltransferase | (gamma-Glutamylcysteine)n-glycine + Reduced glutathione <-> [Glu(-Cys)]n+1-Gly + Glycine | cytoplasm | - | WP_001254545.1 | -
Gamma-glutamyltransferase | L-cysteinylglycine + L-glutamate -> Reduced glutathione + H2O | cytoplasm | 2.3.2.2 | DV52_RS06355 | -
trypanothione:hydroperoxide oxidoreductase | N1,N8-Bis(glutathionyl)spermidine + Hydroperoxide <-> H2O + ROH + Trypanothione disulfide | cytoplasm | - | WP_000412982.1 | -

Genes: DV52_RS06355, DV52_RS07475, DV52_RS03590, WP_001254545.1, WP_000412982.1